One subsystem of Model Exported from COBRA Toolbox (hongzhonglu/yeast_GEM_multi_omics_analysis), a genome-scale metabolic model of Saccharomyces cerevisiae S288C: 30 reactions and 5 genes.

reaction | equation | compartment | EC | gene rule | PMID
(1->3)-beta-D-glucan transport | (1->3)-beta-D-glucan (s_0001) ⇌ (1->3)-beta-D-glucan (s_0002) | cytoplasm | - | - | -
choline transport | choline (s_0511) ⇌ choline (s_0512) | cytoplasm | - | HNM1 [YGL077C] or PNS1 [YOR161C] | -
ATP transport, cytoplasm-cell envelope | ATP (s_0434) ⇌ ATP (s_2856) | cytoplasm | - | - | -
ADP transport, cytoplasm-cell envelope | ADP (s_0394) ⇌ ADP (s_3324) | cytoplasm | - | - | -
H+ transport, cytoplasm-cell envelope | H+ (s_0794) ⇌ H+ (s_0793) | cytoplasm | - | - | -
H2O transport, cytoplasm-cell envelope | H2O (s_0803) ⇌ H2O (s_3449) | cytoplasm | - | AQY2 [YLL052C] or YLL053C or AQY1 [YPR192W] | -
palmitate transport, cell envelope-cytoplasm | palmitate (s_3463) ⇌ palmitate (s_1286) | cytoplasm | - | - | -
palmitoleate transport, cell envelope-cytoplasm | palmitoleate (s_3451) ⇌ palmitoleate (s_1293) | cytoplasm | - | - | -
stearate transport, cell envelope-cytoplasm | stearate (s_3464) ⇌ stearate (s_1449) | cytoplasm | - | - | -
oleate transport, cell envelope-cytoplasm | oleate (s_3459) ⇌ oleate (s_1260) | cytoplasm | - | - | -
icosanoyl-CoA transport, cell envelope-cytoplasm | icosanoyl-CoA (s_2861) ⇌ icosanoyl-CoA (s_2878) | cytoplasm | - | - | -
docosanoyl-CoA transport, cell envelope-cytoplasm | docosanoyl-CoA (s_2863) ⇌ docosanoyl-CoA (s_2880) | cytoplasm | - | - | -
tetracosanoyl-CoA transport, cell envelope-cytoplasm | tetracosanoyl-CoA (s_2865) ⇌ tetracosanoyl-CoA (s_1479) | cytoplasm | - | - | -
hexacosanoyl-CoA transport, cell envelope-cytoplasm | hexacosanoyl-CoA (s_2867) ⇌ hexacosanoyl-CoA (s_0816) | cytoplasm | - | - | -
1-phosphatidyl-1D-myo-inositol 4,5-bisphosphate (1-16:0, 2-16:1) transport, cell envelope-cytoplasm | 1-phosphatidyl-1D-myo-inositol 4,5-bisphosphate (1-16:0, 2-16:1) (s_3408) ⇌ 1-phosphatidyl-1D-myo-inositol 4,5-bisphosphate (1-16:0, 2-16:1) (s_3496) | cytoplasm | - | - | -
1-phosphatidyl-1D-myo-inositol 4,5-bisphosphate (1-16:1, 2-16:1) transport, cell envelope-cytoplasm | 1-phosphatidyl-1D-myo-inositol 4,5-bisphosphate (1-16:1, 2-16:1) (s_3409) ⇌ 1-phosphatidyl-1D-myo-inositol 4,5-bisphosphate (1-16:1, 2-16:1) (s_3499) | cytoplasm | - | - | -
1-phosphatidyl-1D-myo-inositol 4,5-bisphosphate (1-18:0, 2-16:1) transport, cell envelope-cytoplasm | 1-phosphatidyl-1D-myo-inositol 4,5-bisphosphate (1-18:0, 2-16:1) (s_3410) ⇌ 1-phosphatidyl-1D-myo-inositol 4,5-bisphosphate (1-18:0, 2-16:1) (s_3501) | cytoplasm | - | - | -
1-phosphatidyl-1D-myo-inositol 4,5-bisphosphate (1-18:1, 2-16:1) transport, cell envelope-cytoplasm | 1-phosphatidyl-1D-myo-inositol 4,5-bisphosphate (1-18:1, 2-16:1) (s_3411) ⇌ 1-phosphatidyl-1D-myo-inositol 4,5-bisphosphate (1-18:1, 2-16:1) (s_3503) | cytoplasm | - | - | -
1-phosphatidyl-1D-myo-inositol 4,5-bisphosphate (1-16:0, 2-18:1) transport, cell envelope-cytoplasm | 1-phosphatidyl-1D-myo-inositol 4,5-bisphosphate (1-16:0, 2-18:1) (s_3412) ⇌ 1-phosphatidyl-1D-myo-inositol 4,5-bisphosphate (1-16:0, 2-18:1) (s_3505) | cytoplasm | - | - | -
1-phosphatidyl-1D-myo-inositol 4,5-bisphosphate (1-16:1, 2-18:1) transport, cell envelope-cytoplasm | 1-phosphatidyl-1D-myo-inositol 4,5-bisphosphate (1-16:1, 2-18:1) (s_3413) ⇌ 1-phosphatidyl-1D-myo-inositol 4,5-bisphosphate (1-16:1, 2-18:1) (s_3507) | cytoplasm | - | - | -
1-phosphatidyl-1D-myo-inositol 4,5-bisphosphate (1-18:0, 2-18:1) transport, cell envelope-cytoplasm | 1-phosphatidyl-1D-myo-inositol 4,5-bisphosphate (1-18:0, 2-18:1) (s_3414) ⇌ 1-phosphatidyl-1D-myo-inositol 4,5-bisphosphate (1-18:0, 2-18:1) (s_3509) | cytoplasm | - | - | -
1-phosphatidyl-1D-myo-inositol 4,5-bisphosphate (1-18:1, 2-18:1) transport, cell envelope-cytoplasm | 1-phosphatidyl-1D-myo-inositol 4,5-bisphosphate (1-18:1, 2-18:1) (s_3415) ⇌ 1-phosphatidyl-1D-myo-inositol 4,5-bisphosphate (1-18:1, 2-18:1) (s_3511) | cytoplasm | - | - | -
1-phosphatidyl-1D-myo-inositol 4-phosphate (1-16:0, 2-16:1) transport, cell envelope-cytoplasm | 1-phosphatidyl-1D-myo-inositol 4-phosphate (1-16:0, 2-16:1) (s_3325) ⇌ 1-phosphatidyl-1D-myo-inositol 4-phosphate (1-16:0, 2-16:1) (s_3576) | cytoplasm | - | - | -
1-phosphatidyl-1D-myo-inositol 4-phosphate (1-16:1, 2-16:1) transport, cell envelope-cytoplasm | 1-phosphatidyl-1D-myo-inositol 4-phosphate (1-16:1, 2-16:1) (s_3327) ⇌ 1-phosphatidyl-1D-myo-inositol 4-phosphate (1-16:1, 2-16:1) (s_3577) | cytoplasm | - | - | -
1-phosphatidyl-1D-myo-inositol 4-phosphate (1-18:0, 2-16:1) transport, cell envelope-cytoplasm | 1-phosphatidyl-1D-myo-inositol 4-phosphate (1-18:0, 2-16:1) (s_3329) ⇌ 1-phosphatidyl-1D-myo-inositol 4-phosphate (1-18:0, 2-16:1) (s_3578) | cytoplasm | - | - | -
1-phosphatidyl-1D-myo-inositol 4-phosphate (1-18:1, 2-16:1) transport, cell envelope-cytoplasm | 1-phosphatidyl-1D-myo-inositol 4-phosphate (1-18:1, 2-16:1) (s_3331) ⇌ 1-phosphatidyl-1D-myo-inositol 4-phosphate (1-18:1, 2-16:1) (s_3579) | cytoplasm | - | - | -
1-phosphatidyl-1D-myo-inositol 4-phosphate (1-16:0, 2-18:1) transport, cell envelope-cytoplasm | 1-phosphatidyl-1D-myo-inositol 4-phosphate (1-16:0, 2-18:1) (s_3333) ⇌ 1-phosphatidyl-1D-myo-inositol 4-phosphate (1-16:0, 2-18:1) (s_3580) | cytoplasm | - | - | -
1-phosphatidyl-1D-myo-inositol 4-phosphate (1-16:1, 2-18:1) transport, cell envelope-cytoplasm | 1-phosphatidyl-1D-myo-inositol 4-phosphate (1-16:1, 2-18:1) (s_3335) ⇌ 1-phosphatidyl-1D-myo-inositol 4-phosphate (1-16:1, 2-18:1) (s_3581) | cytoplasm | - | - | -
1-phosphatidyl-1D-myo-inositol 4-phosphate (1-18:0, 2-18:1) transport, cell envelope-cytoplasm | 1-phosphatidyl-1D-myo-inositol 4-phosphate (1-18:0, 2-18:1) (s_3337) ⇌ 1-phosphatidyl-1D-myo-inositol 4-phosphate (1-18:0, 2-18:1) (s_3582) | cytoplasm | - | - | -
1-phosphatidyl-1D-myo-inositol 4-phosphate (1-18:1, 2-18:1) transport, cell envelope-cytoplasm | 1-phosphatidyl-1D-myo-inositol 4-phosphate (1-18:1, 2-18:1) (s_3339) ⇌ 1-phosphatidyl-1D-myo-inositol 4-phosphate (1-18:1, 2-18:1) (s_3583) | cytoplasm | - | - | -

Genes: HNM1, PNS1, AQY2, YLL053C, AQY1

Subsystem: Transport [c, ce]